# RNA polymerase - Bradyrhizobium brasilense 5G1B
KEGG pathway baut03020
Organism: Bradyrhizobium brasilense 5G1B (Prokaryotes > Bacteria > Alphaproteobacteria > Bradyrhizobium)
Derived from the reference map by orthology, which does not show that the pathway is active here.
Class: Genetic Information Processing > Transcription

Genes:
  rpoB (QA635_18745): DNA-directed RNA polymerase subunit beta [K03043; EC 2.7.7.6]
  rpoC (QA635_18750): DNA-directed RNA polymerase subunit beta' [K03046; EC 2.7.7.6]
  QA635_18915: DNA-directed RNA polymerase subunit alpha [K03040; EC 2.7.7.6]
  rpoZ (QA635_20210): DNA-directed RNA polymerase subunit omega [K03060; EC 2.7.7.6]
